# Biosynthesis of secondary metabolites - Couchioplanes caeruleus (part 3 of 3)
KEGG pathway ccaz01110
Organism: Couchioplanes caeruleus (Prokaryotes > Bacteria > Actinomycetota > Couchioplanes)
The steps and any description are KEGG's general ones. This genome's genes are matched to them by orthology.

Further reactions
* L-Homocysteine <=> L-Methionine. 5-Methyltetrahydrofolate + L-Homocysteine <=> Tetrahydrofolate + L-Methionine (R00946, EC 2.1.1.13). Catalysed by 5-methyltetrahydrofolate--homocysteine methyltransferase: metH (COUCH_21815).
* 2-(2'-Methylthio)ethylmalic acid <=> 3-(2'-Methylthio)ethylmalic acid (R08620, EC 4.2.1.170). Catalysed by 3-isopropylmalate/(R)-2-methylmalate dehydratase large subunit: leuC.
* 2-Oxo-5-methylthiopentanoic acid <=> Homomethionine. 2-Oxo-5-methylthiopentanoic acid + L-Amino acid <=> Homomethionine + 2-Oxo acid (R08622, EC 2.6.1.-). Catalysed by branched-chain amino acid aminotransferase: COUCH_07670.
* D-Glycerate <=> 2-Phospho-D-glycerate. D-Glycerate + ATP <=> 2-Phospho-D-glycerate + ADP (R08572, EC 2.7.1.165). Catalysed by glycerate 2-kinase: COUCH_30295.
* 2-Phospho-D-glycerate <=> Phosphoenolpyruvate. 2-Phospho-D-glycerate <=> Phosphoenolpyruvate + H2O (R00658, EC 4.2.1.11). Catalysed by enolase 1/2/3: eno (COUCH_34410).
* 2-Phospho-D-glycerate <=> 3-Phospho-D-glycerate (R01518, EC 5.4.2.11). Catalysed by 2,3-bisphosphoglycerate-dependent phosphoglycerate mutase: COUCH_03705, COUCH_22275.
* Ammonia <=> L-Glutamine. L-Glutamine + H2O <=> L-Glutamate + Ammonia (R00256, EC 3.5.1.2, 6.3.5.5). Catalysed by carbamoyl-phosphate synthase large subunit: carB; carbamoyl-phosphate synthase small subunit: carA; phosphoribosylformylglycinamidine synthase subunit PurQ / glutaminase: purQ (COUCH_00225).
* L-Proline <=> (S)-1-Pyrroline-5-carboxylate. L-Proline + NAD+ <=> (S)-1-Pyrroline-5-carboxylate + NADH + H+ (R01248, EC 1.5.1.2). Catalysed by pyrroline-5-carboxylate reductase: proC (COUCH_30050).
* L-Proline <=> (S)-1-Pyrroline-5-carboxylate. L-Proline + NADP+ <=> (S)-1-Pyrroline-5-carboxylate + NADPH + H+ (R01251, EC 1.5.1.2). Catalysed by pyrroline-5-carboxylate reductase: proC.
* ATP + Glycerol <=> ADP + sn-Glycerol 3-phosphate (R00847, EC 2.7.1.30). Catalysed by glycerol kinase: glpK (COUCH_17555), glpK (COUCH_17570).
* Links sn-Glycerol 3-phosphate and Glycerol. sn-Glycerol 3-phosphate + H2O <=> Glycerol + Orthophosphate (R00841, EC 3.1.3.21). Catalysed by glycerol-1-phosphatase: COUCH_13940.
* Links D-Glyceraldehyde and D-Glycerate. D-Glyceraldehyde + NAD+ + H2O <=> D-Glycerate + NADH + H+ (R01752, EC 1.2.1.3). Catalysed by aldehyde dehydrogenase (NAD+): COUCH_04470, COUCH_04980.
* Phosphatidate <=> CDP-diacylglycerol. CTP + Phosphatidate <=> Diphosphate + CDP-diacylglycerol (R01799, EC 2.7.7.41). Catalysed by phosphatidate cytidylyltransferase: COUCH_08275.
* ADP <=> ATP. ATP + NDP <=> ADP + Nucleoside triphosphate (R00331, EC 2.7.4.6). Catalysed by nucleoside-diphosphate kinase: ndk (COUCH_32035).
* L-Ornithine <=> L-Glutamate 5-semialdehyde. L-Ornithine + 2-Oxoglutarate <=> L-Glutamate 5-semialdehyde + L-Glutamate (R00667, EC 2.6.1.13). Catalysed by ornithine--oxo-acid transaminase: rocD (COUCH_06715).
* N-Acetyl-L-glutamate 5-semialdehyde <=> N-Acetyl-L-glutamate 5-phosphate. N-Acetyl-L-glutamate 5-semialdehyde + Orthophosphate + NADP+ <=> N-Acetyl-L-glutamate 5-phosphate + NADPH + H+ (R03443, EC 1.2.1.38). Catalysed by N-acetyl-gamma-glutamyl-phosphate reductase: argC (COUCH_13685).
* L-Ornithine <=> Putrescine. L-Ornithine <=> Putrescine + CO2 (R00670, EC 4.1.1.17). Catalysed by ornithine decarboxylase: COUCH_10085.
* D-Ribulose 5-phosphate <=> D-Xylulose 5-phosphate (R01529, EC 5.1.3.1). Catalysed by ribulose-phosphate 3-epimerase: rpe (COUCH_13500).
* D-Fructose 6-phosphate <=> D-Fructose 1,6-bisphosphate. ATP + D-Fructose 6-phosphate <=> ADP + D-Fructose 1,6-bisphosphate (R00756, EC 2.7.1.11). Catalysed by ATP-dependent phosphofructokinase / diphosphate-dependent phosphofructokinase: COUCH_30055.
* D-Fructose 1,6-bisphosphate <=> Glycerone phosphate + D-Glyceraldehyde 3-phosphate (R01068, EC 4.1.2.13). Catalysed by fructose-bisphosphate aldolase, class II: fbaA (COUCH_00295), COUCH_23280.
* D-Glyceraldehyde 3-phosphate <=> Glycerone phosphate (R01015, EC 5.3.1.1). Catalysed by triosephosphate isomerase (TIM): tpiA (COUCH_29095).
* D-Glyceraldehyde 3-phosphate <=> 3-Phospho-D-glyceroyl phosphate. D-Glyceraldehyde 3-phosphate + Orthophosphate + NAD+ <=> 3-Phospho-D-glyceroyl phosphate + NADH + H+ (R01061, EC 1.2.1.12). Catalysed by glyceraldehyde 3-phosphate dehydrogenase (phosphorylating): gap (COUCH_22675), gap (COUCH_25200), gap (COUCH_29105), COUCH_30635.
* D-Glyceraldehyde 3-phosphate + D-Fructose 6-phosphate <=> D-Erythrose 4-phosphate + D-Xylulose 5-phosphate. D-Fructose 6-phosphate + D-Glyceraldehyde 3-phosphate <=> D-Erythrose 4-phosphate + D-Xylulose 5-phosphate (R01067, EC 2.2.1.1). Catalysed by transketolase: COUCH_01620, tkt (COUCH_29030).
* D-Glyceraldehyde 3-phosphate + Sedoheptulose 7-phosphate <=> D-Xylulose 5-phosphate + D-Ribose 5-phosphate. Sedoheptulose 7-phosphate + D-Glyceraldehyde 3-phosphate <=> D-Ribose 5-phosphate + D-Xylulose 5-phosphate (R01641, EC 2.2.1.1). Catalysed by transketolase: COUCH_01620, tkt.
* D-Glyceraldehyde 3-phosphate + Sedoheptulose 7-phosphate <=> D-Erythrose 4-phosphate + D-Fructose 6-phosphate. Sedoheptulose 7-phosphate + D-Glyceraldehyde 3-phosphate <=> D-Erythrose 4-phosphate + D-Fructose 6-phosphate (R08575, EC 2.2.1.2). Catalysed by transaldolase: tal (COUCH_29035).
* D-Fructose 6-phosphate <=> D-Fructose 1,6-bisphosphate. D-Fructose 1,6-bisphosphate + H2O <=> D-Fructose 6-phosphate + Orthophosphate (R00762, EC 3.1.3.11). Catalysed by fructose-1,6-bisphosphatase II: glpX (COUCH_04745).
* D-Fructose 6-phosphate <=> D-Fructose 1,6-bisphosphate. Diphosphate + D-Fructose 6-phosphate <=> Orthophosphate + D-Fructose 1,6-bisphosphate (R00764, EC 2.7.1.90). Catalysed by ATP-dependent phosphofructokinase / diphosphate-dependent phosphofructokinase: COUCH_30055.
* 2-Oxoadipate <=> Glutaryl-CoA. 2-Oxoadipate + CoA + NAD+ <=> Glutaryl-CoA + CO2 + NADH + H+ (R01933, EC 1.2.1.-). Catalysed by dihydrolipoyl dehydrogenase: lpdA.
* Cephalosporin C <=> (7R)-7-(5-Carboxy-5-oxopentanoyl)aminocephalosporinate. Cephalosporin C + H2O + Oxygen <=> (7R)-7-(5-Carboxy-5-oxopentanoyl)aminocephalosporinate + Ammonia + Hydrogen peroxide (R07400, EC 1.4.3.3). Catalysed by D-amino-acid oxidase: COUCH_20700.
* Indole <=> L-Tryptophan. L-Serine + Indole <=> L-Tryptophan + H2O (R00674, EC 4.2.1.20). Catalysed by tryptophan synthase alpha chain: trpA; tryptophan synthase beta chain: trpB.
* L-Arginine <=> Urea + L-Ornithine. L-Arginine + H2O <=> L-Ornithine + Urea (R00551, EC 3.5.3.1). Catalysed by arginase: COUCH_10185.
* Propanoyl-CoA <=> (S)-Methylmalonyl-CoA. ATP + Propanoyl-CoA + HCO3- <=> ADP + Orthophosphate + (S)-Methylmalonyl-CoA (R01859, EC 6.4.1.3). Catalysed by acetyl-CoA/propionyl-CoA/long-chain acyl-CoA carboxylase, biotin carboxylase, biotin carboxyl carrier protein: COUCH_04585; acetyl-CoA/propionyl-CoA carboxylase carboxyl transferase subunit: COUCH_30925; propionyl-CoA/long-chain acyl-CoA carboxylase carboxyl transferase subunit: COUCH_04650.
* Isocitrate <=> Oxalosuccinate. Isocitrate + NADP+ <=> Oxalosuccinate + NADPH + H+ (R01899, EC 1.1.1.42). Catalysed by isocitrate dehydrogenase: COUCH_34630.
* Oxalosuccinate <=> 2-Oxoglutarate. Oxalosuccinate <=> 2-Oxoglutarate + CO2 (R00268, EC 1.1.1.42). Catalysed by isocitrate dehydrogenase: COUCH_34630.
* (S)-Malate <=> Fumarate. (S)-Malate <=> Fumarate + H2O (R01082, EC 4.2.1.2). Catalysed by fumarate hydratase, class I: COUCH_02950; fumarate hydratase, class II: COUCH_02970.
* D-Glucose 1-phosphate <=> alpha-D-Glucose 6-phosphate (R00959, EC 5.4.2.2). Catalysed by phosphoglucomutase: pgm (COUCH_20405).
* alpha-D-Glucose 6-phosphate <=> beta-D-Glucose 6-phosphate (R02739, EC 5.3.1.9). Catalysed by glucose-6-phosphate isomerase: pgi (COUCH_19780), COUCH_29040; glucose/mannose-6-phosphate isomerase: COUCH_33900.
* beta-D-Glucose 6-phosphate <=> D-Glucono-1,5-lactone 6-phosphate. beta-D-Glucose 6-phosphate + NADP+ <=> D-Glucono-1,5-lactone 6-phosphate + NADPH + H+ (R02736, EC 1.1.1.363, 1.1.1.49). Catalysed by glucose-6-phosphate 1-dehydrogenase: COUCH_09875, zwf (COUCH_19000), COUCH_24765, COUCH_26655, zwf (COUCH_29045).
* 6-Phospho-D-gluconate <=> D-Ribulose 5-phosphate. 6-Phospho-D-gluconate + NADP+ <=> D-Ribulose 5-phosphate + CO2 + NADPH + H+ (R01528, EC 1.1.1.44). Catalysed by 6-phosphogluconate dehydrogenase: gnd (COUCH_00990), gndA (COUCH_20425).
* 6-Phospho-D-gluconate <=> D-Ribulose 5-phosphate. 6-Phospho-D-gluconate + NAD+ <=> D-Ribulose 5-phosphate + CO2 + NADH + H+ (R10221, EC 1.1.1.343). Catalysed by 6-phosphogluconate dehydrogenase: gnd, gndA.
* beta-D-Glucose 6-phosphate <=> D-Glucono-1,5-lactone 6-phosphate. beta-D-Glucose 6-phosphate + NAD+ <=> D-Glucono-1,5-lactone 6-phosphate + NADH + H+ (R10907, EC 1.1.1.363). Catalysed by glucose-6-phosphate 1-dehydrogenase: COUCH_09875, zwf, COUCH_24765, COUCH_26655.
* alpha-D-Glucose 6-phosphate <=> beta-D-Fructose 6-phosphate (R02740, EC 5.3.1.9). Catalysed by glucose-6-phosphate isomerase: pgi, COUCH_29040; glucose/mannose-6-phosphate isomerase: COUCH_33900.
* alpha-D-Glucose 6-phosphate <=> D-Fructose 6-phosphate (R13199, EC 5.3.1.9). Catalysed by glucose-6-phosphate isomerase: pgi, COUCH_29040; glucose/mannose-6-phosphate isomerase: COUCH_33900.
* D-Glucose 1-phosphate <=> D-Glucose 6-phosphate (R08639, EC 5.4.2.2). Catalysed by phosphoglucomutase: pgm.
* D-Glucose 6-phosphate <=> D-Glucose. ATP + D-Glucose <=> ADP + D-Glucose 6-phosphate (R00299, EC 2.7.1.2). Catalysed by glucokinase: COUCH_03040, COUCH_18975, COUCH_30135.
* D-Glucono-1,5-lactone <=> D-Gluconic acid. D-Glucono-1,5-lactone + H2O <=> D-Gluconic acid (R01519, EC 3.1.1.17). Catalysed by gluconolactonase: COUCH_11665, COUCH_17135.
* D-Gluconic acid <=> 6-Phospho-D-gluconate. ATP + D-Gluconic acid <=> ADP + 6-Phospho-D-gluconate (R01737, EC 2.7.1.12). Catalysed by gluconokinase: COUCH_15830.
* D-Glucose 6-phosphate <=> D-Fructose 6-phosphate (R00771, EC 5.3.1.9). Catalysed by glucose-6-phosphate isomerase: pgi, COUCH_29040; glucose/mannose-6-phosphate isomerase: COUCH_33900.
* D-Glucose 6-phosphate <=> 1D-myo-Inositol 3-phosphate (R07324, EC 5.5.1.4). Catalysed by myo-inositol-1-phosphate synthase: COUCH_01145, COUCH_21715.
* 1D-myo-Inositol 3-phosphate <=> myo-Inositol. 1D-myo-Inositol 3-phosphate + H2O <=> myo-Inositol + Orthophosphate (R01187, EC 3.1.3.25). Catalysed by myo-inositol-1(or 4)-monophosphatase: COUCH_08300, COUCH_08985, COUCH_19235, COUCH_21435.
* myo-Inositol <=> 2,4,6/3,5-Pentahydroxycyclohexanone. myo-Inositol + NAD+ <=> 2,4,6/3,5-Pentahydroxycyclohexanone + NADH + H+ (R01183, EC 1.1.1.18). Catalysed by myo-inositol 2-dehydrogenase / D-chiro-inositol 1-dehydrogenase: COUCH_20120, COUCH_26120, COUCH_29885, COUCH_36335.
* Starch <=> D-Glucose 1-phosphate. Starch + Orthophosphate <=> Amylose + D-Glucose 1-phosphate (R02111, EC 2.4.1.1). Catalysed by glycogen phosphorylase: COUCH_22815; 4-alpha-glucanotransferase: malQ (COUCH_06330).
* Starch <=> Maltose + Dextrin. Starch <=> Dextrin + Maltose (R02112, EC 3.2.1.1). Catalysed by maltose alpha-D-glucosyltransferase / alpha-amylase: treS (COUCH_17815).
* Maltodextrin <=> Maltose. Maltodextrin + H2O <=> Maltose (R11262, EC 3.2.1.1). Catalysed by maltose alpha-D-glucosyltransferase / alpha-amylase: treS.
* L-Homoserine <=> O-Succinyl-L-homoserine. Succinyl-CoA + L-Homoserine <=> CoA + O-Succinyl-L-homoserine (R01777, EC 2.3.1.46). Catalysed by homoserine O-succinyltransferase/O-acetyltransferase: COUCH_06460.
* O-Succinyl-L-homoserine <=> Succinate + L-Cystathionine. O-Succinyl-L-homoserine + L-Cysteine <=> L-Cystathionine + Succinate (R03260, EC 2.5.1.48). Catalysed by cystathionine gamma-synthase: COUCH_34150.
* Succinate <=> Succinyl-CoA. ATP + Succinate + CoA <=> ADP + Orthophosphate + Succinyl-CoA (R00405, EC 6.2.1.5). Catalysed by succinyl-CoA synthetase alpha subunit: sucD (COUCH_34675); succinyl-CoA synthetase beta subunit: sucC (COUCH_34680).
* Succinate <=> Fumarate. Quinone + Succinate <=> Hydroquinone + Fumarate (R02164, EC 1.3.5.1). Catalysed by succinate dehydrogenase flavoprotein subunit: COUCH_05090, COUCH_29905; succinate dehydrogenase iron-sulfur subunit: COUCH_05085, COUCH_29910; succinate dehydrogenase cytochrome b subunit: COUCH_29900.
* L-Threonine <=> 2-Oxobutanoate. L-Threonine <=> 2-Oxobutanoate + Ammonia (R00996, EC 4.3.1.19). Catalysed by threonine dehydratase: ilvA.
* Penicillin <=> Penicilloic acid. Penicillin + H2O <=> Penicilloic acid (R06363, EC 3.5.2.6). Catalysed by beta-lactamase class A: bla (COUCH_11040).
* Aminofructose 6-phosphate <=> Iminoerythrose 4-phosphate. Aminofructose 6-phosphate + D-Ribose 5-phosphate <=> Iminoerythrose 4-phosphate + Sedoheptulose 7-phosphate (R06590, EC 2.2.1.1). Catalysed by transketolase: COUCH_01620, tkt.
* AMP <=> ADP. ATP + AMP <=> 2 ADP (R00127, EC 2.7.4.3). Catalysed by adenylate kinase: COUCH_13900, COUCH_16655, COUCH_35165.
* IMP <=> 1-(5'-Phosphoribosyl)-5-formamido-4-imidazolecarboxamide. IMP + H2O <=> 1-(5'-Phosphoribosyl)-5-formamido-4-imidazolecarboxamide (R01127, EC 3.5.4.10). Catalysed by phosphoribosylaminoimidazolecarboxamide formyltransferase / IMP cyclohydrolase: purH (COUCH_34655).
* IMP <=> Xanthosine 5'-phosphate. IMP + NAD+ + H2O <=> Xanthosine 5'-phosphate + NADH + H+ (R01130, EC 1.1.1.205). Catalysed by IMP dehydrogenase: COUCH_34815, guaB (COUCH_34820).
* Xanthosine 5'-phosphate <=> Xanthine. Xanthosine 5'-phosphate + Diphosphate <=> Xanthine + 5-Phospho-alpha-D-ribose 1-diphosphate (R02142, EC 2.4.2.8). Catalysed by hypoxanthine phosphoribosyltransferase: hpt (COUCH_02545), hpt (COUCH_18270).
* Xanthosine 5'-phosphate <=> Xanthosine. Xanthosine 5'-phosphate + H2O <=> Xanthosine + Orthophosphate (R02719, EC 3.1.3.5). Catalysed by 5'-nucleotidase: COUCH_28605.
* Xanthosine <=> Xanthine. Xanthosine + Orthophosphate <=> Xanthine + alpha-D-Ribose 1-phosphate (R02297, EC 2.4.2.1). Catalysed by purine-nucleoside phosphorylase: deoD (COUCH_02190).
* Sulfate <=> Adenylyl sulfate. ATP + Sulfate <=> Diphosphate + Adenylyl sulfate (R00529, EC 2.7.7.4). Catalysed by sulfate adenylyltransferase subunit 1: cysN (COUCH_04295); sulfate adenylyltransferase subunit 2: cysD (COUCH_04290); sulfate adenylyltransferase: cysC (COUCH_34555).
* L-Asparagine <=> L-Aspartate. ATP + L-Aspartate + L-Glutamine + H2O <=> AMP + Diphosphate + L-Asparagine + L-Glutamate (R00578, EC 6.3.5.4). Catalysed by asparagine synthase (glutamine-hydrolysing): COUCH_10595, asnB (COUCH_21340).
* Ethanol <=> Acetaldehyde. Ethanol + NADP+ <=> Acetaldehyde + NADPH + H+ (R00746, EC 1.1.1.2). Catalysed by alcohol dehydrogenase (NADP+): COUCH_22225.
* Ethanol <=> Acetaldehyde. Ethanol + NAD+ <=> Acetaldehyde + NADH + H+ (R00754, EC 1.1.1.1). Catalysed by S-(hydroxymethyl)glutathione dehydrogenase / alcohol dehydrogenase: COUCH_04985; acetaldehyde dehydrogenase / alcohol dehydrogenase: adhE (COUCH_34625); alcohol dehydrogenase, propanol-preferring: COUCH_22680.
* 5-Phosphoribosylamine <=> 5-Phospho-alpha-D-ribose 1-diphosphate. 5-Phosphoribosylamine + Diphosphate + L-Glutamate <=> L-Glutamine + 5-Phospho-alpha-D-ribose 1-diphosphate + H2O (R01072, EC 2.4.2.14). Catalysed by amidophosphoribosyltransferase: purF (COUCH_00205).
* L-Leucine <=> 4-Methyl-2-oxopentanoate. L-Leucine + 2-Oxoglutarate <=> 4-Methyl-2-oxopentanoate + L-Glutamate (R01090, EC 2.6.1.42). Catalysed by branched-chain amino acid aminotransferase: COUCH_07670.
* beta-D-Glucose <=> beta-D-Glucose 6-phosphate. ATP + beta-D-Glucose <=> ADP + beta-D-Glucose 6-phosphate (R01600, EC 2.7.1.2). Catalysed by glucokinase: COUCH_03040, COUCH_18975, COUCH_30135.
* beta-D-Glucose <=> beta-D-Glucose 6-phosphate. Polyphosphate + beta-D-Glucose <=> Polyphosphate + beta-D-Glucose 6-phosphate (R02187, EC 2.7.1.63). Catalysed by polyphosphate glucokinase: COUCH_09405, COUCH_17860.
* Apo-[acyl-carrier protein] <=> Acyl-carrier protein. CoA + Apo-[acyl-carrier protein] <=> Adenosine 3',5'-bisphosphate + Acyl-carrier protein (R01625, EC 2.7.8.7). Catalysed by holo-[acyl-carrier protein] synthase: COUCH_34950.
* alpha-D-Glucose <=> alpha-D-Glucose 6-phosphate. ATP + alpha-D-Glucose <=> ADP + alpha-D-Glucose 6-phosphate (R01786, EC 2.7.1.2). Catalysed by glucokinase: COUCH_03040, COUCH_18975, COUCH_30135.
* alpha-D-Glucose <=> alpha-D-Glucose 6-phosphate. Polyphosphate + alpha-D-Glucose <=> Polyphosphate + alpha-D-Glucose 6-phosphate (R02189, EC 2.7.1.63). Catalysed by polyphosphate glucokinase: COUCH_09405, COUCH_17860.
* Streptomycin 6-phosphate <=> Streptomycin. ATP + Streptomycin <=> ADP + Streptomycin 6-phosphate (R02225, EC 2.7.1.72). Catalysed by streptomycin 6-kinase: COUCH_23485.
* N-Acetylornithine <=> N-Acetyl-L-glutamate 5-semialdehyde. N-Acetylornithine + 2-Oxoglutarate <=> N-Acetyl-L-glutamate 5-semialdehyde + L-Glutamate (R02283, EC 2.6.1.11). Catalysed by acetylornithine/N-succinyldiaminopimelate aminotransferase: COUCH_13700.
* Bilirubin beta-diglucuronide <=> D-Urobilinogen. Bilirubin beta-diglucuronide + 2 H2O + 3 Reduced acceptor <=> D-Urobilinogen + 2 D-Glucuronate + 3 Acceptor (R04979, EC 3.2.1.31). Catalysed by beta-glucuronidase: uidA (COUCH_19620).
* Prunasin <=> Mandelonitrile. Prunasin + H2O <=> Mandelonitrile + D-Glucose (R02558, EC 3.2.1.21). Catalysed by beta-glucosidase: COUCH_29115.
* Prunasin <=> Amygdalin. Prunasin + D-Glucose <=> Amygdalin + H2O (R02985, EC 3.2.1.21). Catalysed by beta-glucosidase: COUCH_29115.
* (S)-3-Hydroxybutanoyl-CoA <=> Crotonoyl-CoA. (S)-3-Hydroxybutanoyl-CoA <=> Crotonoyl-CoA + H2O (R03026, EC 4.2.1.17). Catalysed by enoyl-CoA hydratase: COUCH_07440.
* 5-Phosphoribosylamine <=> 5'-Phosphoribosylglycinamide. ATP + 5-Phosphoribosylamine + Glycine <=> ADP + Orthophosphate + 5'-Phosphoribosylglycinamide (R04144, EC 6.3.4.13). Catalysed by phosphoribosylamine---glycine ligase: purD (COUCH_00250).
* 5'-Phosphoribosylglycinamide <=> 5'-Phosphoribosyl-N-formylglycinamide. 10-Formyltetrahydrofolate + 5'-Phosphoribosylglycinamide <=> Tetrahydrofolate + 5'-Phosphoribosyl-N-formylglycinamide (R04325, EC 2.1.2.2). Catalysed by phosphoribosylglycinamide formyltransferase 1: purN (COUCH_34660).
* 5'-Phosphoribosyl-N-formylglycinamide <=> 2-(Formamido)-N1-(5'-phosphoribosyl)acetamidine. ATP + 5'-Phosphoribosyl-N-formylglycinamide + L-Glutamine + H2O <=> ADP + Orthophosphate + 2-(Formamido)-N1-(5'-phosphoribosyl)acetamidine + L-Glutamate (R04463, EC 6.3.5.3). Catalysed by phosphoribosylformylglycinamidine synthase subunit PurS: purS (COUCH_00230); phosphoribosylformylglycinamidine synthase subunit PurQ / glutaminase: purQ.
* 2-(Formamido)-N1-(5'-phosphoribosyl)acetamidine <=> Aminoimidazole ribotide. ATP + 2-(Formamido)-N1-(5'-phosphoribosyl)acetamidine <=> ADP + Orthophosphate + Aminoimidazole ribotide (R04208, EC 6.3.3.1). Catalysed by phosphoribosylformylglycinamidine cyclo-ligase: purM (COUCH_00200).
* 5-Carboxyamino-1-(5-phospho-D-ribosyl)imidazole <=> 1-(5-Phospho-D-ribosyl)-5-amino-4-imidazolecarboxylate (R07405, EC 5.4.99.18). Catalysed by 5-(carboxyamino)imidazole ribonucleotide mutase: purE (COUCH_34090).
* 1-(5'-Phosphoribosyl)-5-amino-4-(N-succinocarboxamide)-imidazole <=> 1-(5'-Phosphoribosyl)-5-amino-4-imidazolecarboxamide. 1-(5'-Phosphoribosyl)-5-amino-4-(N-succinocarboxamide)-imidazole <=> Fumarate + 1-(5'-Phosphoribosyl)-5-amino-4-imidazolecarboxamide (R04559, EC 4.3.2.2). Catalysed by adenylosuccinate lyase: purB (COUCH_00240).
* 1-(5'-Phosphoribosyl)-5-amino-4-imidazolecarboxamide <=> 1-(5'-Phosphoribosyl)-5-formamido-4-imidazolecarboxamide. 10-Formyltetrahydrofolate + 1-(5'-Phosphoribosyl)-5-amino-4-imidazolecarboxamide <=> Tetrahydrofolate + 1-(5'-Phosphoribosyl)-5-formamido-4-imidazolecarboxamide (R04560, EC 2.1.2.3). Catalysed by phosphoribosylaminoimidazolecarboxamide formyltransferase / IMP cyclohydrolase: purH.
* (2S,3S)-3-Hydroxy-2-methylbutanoyl-CoA <=> 2-Methylbut-2-enoyl-CoA. (2S,3S)-3-Hydroxy-2-methylbutanoyl-CoA <=> 2-Methylbut-2-enoyl-CoA + H2O (R04204, EC 4.2.1.17). Catalysed by enoyl-CoA hydratase: COUCH_07440.
* dTDP-6-deoxy-beta-L-talose <=> dTDP-L-rhamnose (R10279, EC 5.1.3.25). Catalysed by dTDP-L-rhamnose 4-epimerase: COUCH_36260.
* Very-long-chain acyl-CoA <=> Very-long-chain alpha-carboxyacyl-CoA. ATP + Very-long-chain acyl-CoA + HCO3- <=> ADP + Orthophosphate + Very-long-chain alpha-carboxyacyl-CoA (R13256, EC 6.4.1.-). Catalysed by acetyl-CoA/propionyl-CoA/long-chain acyl-CoA carboxylase, biotin carboxylase, biotin carboxyl carrier protein: COUCH_04585; propionyl-CoA/long-chain acyl-CoA carboxylase carboxyl transferase subunit: COUCH_04650.
* Links Very-long-chain acyl-[acyl-carrier protein] and Very-long-chain trans-2-enoyl-[acyl-carrier protein]. Very-long-chain acyl-[acyl-carrier protein] + NAD+ <=> Very-long-chain trans-2-enoyl-[acyl-carrier protein] + NADH + H+ (R13265, EC 1.3.1.118). Catalysed by meromycolic acid enoyl-[acyl-carrier protein] reductase: fabI.
* UDP-glucose <=> D-Glucose 1-phosphate. UTP + D-Glucose 1-phosphate <=> Diphosphate + UDP-glucose (R00289, EC 2.7.7.9). Catalysed by UTP--glucose-1-phosphate uridylyltransferase: COUCH_04085.
* D-Fructose <=> D-Fructose 6-phosphate. ATP + D-Fructose <=> ADP + D-Fructose 6-phosphate (R00760, EC 2.7.1.4). Catalysed by fructokinase: COUCH_28780.
* alpha,alpha'-Trehalose 6-phosphate <=> alpha,alpha-Trehalose. alpha,alpha'-Trehalose 6-phosphate + H2O <=> alpha,alpha-Trehalose + Orthophosphate (R02778, EC 3.1.3.12). Catalysed by trehalose 6-phosphate phosphatase: otsB (COUCH_04715).
* (S)-3-Methyl-2-oxopentanoic acid + Enzyme N6-(lipoyl)lysine <=> [Dihydrolipoyllysine-residue (2-methylpropanoyl)transferase] S-(2-methylbutanoyl)dihydrolipoyllysine + CO2 (R04225, EC 1.2.4.4). Catalysed by 2-oxoisovalerate dehydrogenase E1 component subunit alpha: pdhA (COUCH_00415); 2-oxoisovalerate dehydrogenase E1 component subunit beta: COUCH_00420; 2-oxoisovalerate dehydrogenase E1 component: COUCH_30825.
* Prephytoene diphosphate <=> all-trans-Phytoene + Diphosphate (R07270, EC 2.5.1.32). Catalysed by 15-cis-phytoene synthase: COUCH_00050.
* Enzyme N6-(dihydrolipoyl)lysine + NAD+ <=> Enzyme N6-(lipoyl)lysine + NADH + H+ (R07618, EC 1.8.1.4). Catalysed by dihydrolipoyl dehydrogenase: lpdA.
* Long-chain acyl-[acyl-carrier protein] + NAD+ <=> Long-chain trans-2-enoyl-[acyl-carrier protein] + NADH + H+ (R13261, EC 1.3.1.118). Catalysed by meromycolic acid enoyl-[acyl-carrier protein] reductase: fabI.

Other genes on the map
* ppdK (COUCH_10605): pyruvate, phosphate dikinase [K01006; EC 2.7.9.1]
* ppdK (COUCH_22870): pyruvate, phosphate dikinase [K01006; EC 2.7.9.1]

Modules complete in this genome
* Valine/isoleucine biosynthesis, pyruvate => valine / 2-oxobutanoate => isoleucine (M00019)
* Cysteine biosynthesis, serine => cysteine (M00021)
* C10-C20 isoprenoid biosynthesis, bacteria (M00364)
* C10-C20 isoprenoid biosynthesis, archaea (M00365)
* Histidine biosynthesis, PRPP => histidine (M00026)
* Glyoxylate cycle (M00012)
* Pantothenate biosynthesis, valine/L-aspartate => pantothenate (M00119)
* Threonine biosynthesis, aspartate => homoserine => threonine (M00018)
* C5 isoprenoid biosynthesis, non-mevalonate pathway (M00096)
* Lycopene biosynthesis, geranylgeranyl-PP => lycopene (M00097)
* Leucine biosynthesis, 2-oxoisovalerate => 2-oxoisocaproate (M00432)
* Ornithine-ammonia cycle (M00978)

Related pathways
* Glycolysis / Gluconeogenesis; Citrate cycle (TCA cycle); Pentose phosphate pathway; Ascorbate and aldarate metabolism; Ubiquinone and other terpenoid-quinone biosynthesis; Arginine biosynthesis; Purine metabolism; Alanine, aspartate and glutamate metabolism; Tetracycline biosynthesis; Glycine, serine and threonine metabolism; Monobactam biosynthesis; Cysteine and methionine metabolism; Valine, leucine and isoleucine degradation; Valine, leucine and isoleucine biosynthesis; Lysine biosynthesis; Penicillin and cephalosporin biosynthesis; Carbapenem biosynthesis; Histidine metabolism; Tryptophan metabolism; Phenylalanine, tyrosine and tryptophan biosynthesis; Novobiocin biosynthesis; Phenazine biosynthesis; Phosphonate and phosphinate metabolism; Cyanoamino acid metabolism; Starch and sucrose metabolism; Streptomycin biosynthesis; Polyketide sugar unit biosynthesis; Acarbose and validamycin biosynthesis; Glycerophospholipid metabolism; alpha-Linolenic acid metabolism; Glyoxylate and dicarboxylate metabolism; Butanoate metabolism; Riboflavin metabolism; Pantothenate and CoA biosynthesis; Porphyrin metabolism; Terpenoid backbone biosynthesis; Carotenoid biosynthesis; Biosynthesis of various antibiotics; Biosynthesis of various plant secondary metabolites; Biosynthesis of vancomycin group antibiotics; Biosynthesis of type II polyketide backbone; Biosynthesis of type II polyketide products; Biosynthesis of enediyne antibiotics
